A KEGG organism pathway
Organism: Sphingobium sp. YBL2 (Prokaryotes > Bacteria > Alphaproteobacteria > Sphingobium)
Projected from a reference pathway through KEGG orthologs, so not all of it need apply to this organism.
Only part of this genome's gene assignments is listed here.

## Genes
* TZ53_06530: sulfatase [K01565; EC 3.10.1.1]
* TZ53_06655: gliding motility-associated lipoprotein GldK [K13444; EC 1.8.3.7]

The pathway described above: Lysosome - Sphingobium sp. YBL2
KEGG pathway syb04142
Class: Cellular Processes > Transport and catabolism

Lysosomes are membrane-delimited organelles in animal cells serving as the cell's main digestive compartment to which all sorts of macromolecules are delivered for degradation. They contain more than 40 hydrolases in an acidic environment (pH of about 5). After synthesis in the ER, lysosomal enzymes are decorated with mannose-6-phosphate residues, which are recognized by mannose-6-phosphate receptors in the trans-Golgi network. They are packaged into clathrin-coated vesicles and are transported to late endosomes. Substances for digestion are acquired by the lysosomes via a series of processes including endocytosis, phagocytosis, and autophagy.
